Beta-alanine metabolism in Acinetobacter pittii ANC 4050
Subsystem of AGORA2 Acinetobacter pittii ANC 4050, a genome-scale metabolic model of Acinetobacter pittii ANC 4050, version 2.01. It holds 11 reactions and 26 genes.

- trimethylenediaminium + H2O + O2 → beta-Aminopropion aldehyde + Hydrogen peroxide + Ammonium in the cytosol. 1, 3-Diaminopropane:Oxygen Oxidoreductase (Deaminating), encoded by WP_050501297.1.
- beta-Aminopropion aldehyde + H2O + NAD+ → beta-alanine + 2 H+ + NADH in the cytosol. Beta-Aminopropion Aldehyde:NAD+ Oxidoreductase, encoded by F931_RS11280 or F931_RS05310 or F931_RS13705 or F931_RS05055 or WP_031945500.1 or WP_016140617.1 or F931_RS06605 or F931_RS07980 or F931_RS12865 or F931_RS10880 or F931_RS13065 or F931_RS08195.
- beta-alanine + Pyruvate ⇌ L-alanine + 3-oxopropanoate in the cytosol. B-alanine-pyruvate aminotransferase (EC 2.6.1.18), encoded by F931_RS08190 or F931_RS08305.
- Alanopine + H2O + NAD+ ⇌ L-alanine + H+ + NADH + Pyruvate in the cytosol. 2,2-iminodipropanoate:NAD+ oxidoreductase (L-alanine-forming), encoded by WP_016140446.1.
- 2,3-diaminopropionate + H2O ⇌ 2 Ammonium + Pyruvate in the cytosol. 2,3-diaminopropanoate ammonia-lyase, encoded by WP_005064397.1.
- beta-Alanopine + H2O + NAD+ ⇌ beta-alanine + H+ + NADH + Pyruvate in the cytosol. N-(D-1-carboxyethyl)-beta-alanine:NAD+ oxidoreductase(beta-alanine-forming), encoded by F931_RS15915.
- 3-hydroxypropanoyl-CoA(4-) + H2O → 3-hydroxypropionate + CoA + H+ in the cytosol. 3-Hydroxyisobutyryl-Coenzyme A Hydrolase (EC 3.1.2.4), encoded by F931_RS09660 or F931_RS17495.
- 4-Aminobutanal + H2O + NAD+ → 4-Aminobutanoate + 2 H+ + NADH in the cytosol. Aminobutyraldehyde Dehydrogenase (EC 1.2.1.-, 1.2.1.19, 1.2.1.3), encoded by (F931_RS05310 or F931_RS11280 or F931_RS07980 or F931_RS12865 or F931_RS10880 or F931_RS08195 or F931_RS13065 or F931_RS13705 or F931_RS05055 or WP_016140617.1 or WP_031945500.1 or F931_RS06605) or F931_RS13095 or (WP_016142294.1 or F931_RS16055).
- 4-Aminobutanal + H2O + NADP+ ⇌ 4-Aminobutanoate + 2 H+ + NADPH in the cytosol. 4-Aminobutyraldehyde:nad[c]+ oxidoreductase (EC 1.2.1.3), encoded by F931_RS12865 or F931_RS10880 or F931_RS07980 or F931_RS13065 or F931_RS08195 or F931_RS05055 or F931_RS13705 or WP_016140617.1 or WP_031945500.1 or F931_RS06605 or F931_RS05310 or F931_RS11280.
- L-aspartate + H+ → beta-alanine + CO2 in the cytosol. Aspartate 1-Decarboxylase (EC 4.1.1.11, 4.1.1.15), encoded by 1217691.3.2075.peg.
- beta-Alanyl-CoA ⇌ H+ + Ammonium + acryloyl-CoA(4-) in the cytosol. beta-Alanyl-CoA cmmonia-lyase, encoded by F931_RS16885 or WP_025470396.1.

Genes: WP_050501297.1, WP_016140446.1, WP_005064397.1, F931_RS09660, F931_RS17495, F931_RS05310, F931_RS11280, F931_RS07980, F931_RS12865, F931_RS10880, F931_RS08195, F931_RS13065, F931_RS13705, F931_RS05055, WP_016140617.1, WP_031945500.1, F931_RS06605, F931_RS13095, WP_016142294.1, F931_RS16055, F931_RS08190, F931_RS08305, 1217691.3.2075.peg, F931_RS16885, WP_025470396.1, F931_RS15915